One subsystem of 571438.0 (lanl/friendlyNets), a genome-scale metabolic model of Desulfovibrio legallii: 11 reactions and 5 genes.
The model file names no subsystems; reactions are grouped by the subsystem or pathway that their identifiers have in BiGG, VMH, KEGG or MetaCyc, so a group may be only a fragment of its pathway.

reaction | equation | compartment | EC | gene rule | PMID
1-Deoxy-D-xylulose-5-phosphate isomeroreductase | 2-C-methyl-D-erythritol4-phosphate + NADP ⇌ 1-deoxy-D-xylulose5-phosphate + NADPH + H+ | cytosol | 1.1.1.267 | SDF42184.1 | -
CTP: 2-C-Methyl-D-erythritol 4-phosphate cytidylyltransferase | CTP + 2-C-methyl-D-erythritol4-phosphate → PPi + 4--cytidine5-diphospho-2-C-methyl-D-erythritol | cytosol | 2.7.7.60 | - | -
ATP:4-(Cytidine 5'-diphospho)-2-C-methyl-D-erythritol 2-phosphotransferase | 4--cytidine5-diphospho-2-C-methyl-D-erythritol + ATP → ADP + H+ + 2-phospho-4--cytidine5-diphospho-2-C-methyl-D-erythritol | cytosol | 2.7.1.148 | SDF66184.1 | -
2-Phospho-4-(cytidine 5'-diphospho)-2-C-methyl-D-erythritol CMP-lyase (cyclizing) | 2-phospho-4--cytidine5-diphospho-2-C-methyl-D-erythritol ⇌ 2-C-methyl-D-erythritol2-4-cyclodiphosphate + CMP | cytosol | 4.6.1.12 | SDF47171.1 | -
(E)-4-hydroxy-3-methylbut-2-en-1-yl-diphosphate:oxidized ferredoxinoxidoreductase (hydrating) | 2 H+ + 2-C-methyl-D-erythritol2-4-cyclodiphosphate + 2 Reducedferredoxin → H2O + 1-Hydroxy-2-methyl-2-butenyl 4-diphosphate + 2 Oxidizedferredoxin | cytosol | 1.17.7.1 | - | -
1-hydroxy-2-methyl-2-(E)-butenyl 4-diphosphate reductase (dmpp) | 1-Hydroxy-2-methyl-2-butenyl 4-diphosphate + NADH + H+ → DMAPP + H2O + NAD | cytosol | 1.17.1.2 | SDF83886.1 | -
Dimethylallyl-diphosphate:isopentenyl-diphosphate | Isopentenyldiphosphate + DMAPP → PPi + H+ + Geranyldiphosphate | cytosol | 2.5.1.1 | - | -
Geranyl-diphosphate:isopentenyl-diphosphate geranyltrans-transferase | Geranyldiphosphate + Isopentenyldiphosphate → PPi + H+ + Farnesyldiphosphate | cytosol | 2.5.1.10 | SDF07745.1 | -
(2E,6E)-farnesyl-diphosphate:isopentenyl-diphosphate farnesyltranstransferase (adding 4 isopentenyl units) | 4 Isopentenyldiphosphate + Farnesyldiphosphate → 4 PPi + 4 H+ + all-trans-Heptaprenyl diphosphate | cytosol | 2.5.1.30 | - | -
isopentenyl-diphosphate:NAD(P)+ oxidoreductase | NADPH + H+ + 1-Hydroxy-2-methyl-2-butenyl 4-diphosphate → H2O + NADP + Isopentenyldiphosphate | cytosol | 1.17.1.2 | SDF83886.1 | -
(2E,6E)-farnesyl-diphosphate:isopentenyl-diphosphate cistransferase (adding 8 isopentenyl units) | 7 Isopentenyldiphosphate + trans,trans,cis-Geranylgeranyl diphosphate → 7 PPi + 7 H+ + Bactoprenyl diphosphate | cytosol | 2.5.1.31 | - | -

Genes: SDF42184.1, SDF47171.1, SDF66184.1, SDF83886.1, SDF07745.1

Subsystem: Terpenoid backbone biosynthesis